Alcanivorax-pacificus (paromita98/RECONSTRUCTION-OF-GENOME-SCALE-METABOLIC-MODEL): L-homocysteine biosynthesis
Organism: Isoalcanivorax pacificus
3 reactions and 3 genes.

- MTTL + O-Acetyl-L-homoserine -> H+ + L-Methionine + Acetate in the cytosol. O-acetyl-L-homoserine:methanethiol 3-amino-3-carboxypropyltransferase (EC 2.5.1.49), encoded by NZ_CP004387_1_1842699_1843880 or NZ_CP004387_1_3872893_3871658. KEGG R00651; MetaNetX MNXR95634.
- O-Acetyl-L-homoserine + H2S -> Acetate + Homocysteine in the cytosol. O-acetyl-L-homoserine:hydrogen sulfide S-(3-amino-3-carboxypropyl)transferase (EC 2.5.1.49), encoded by NZ_CP004387_1_1842699_1843880 or NZ_CP004387_1_3872893_3871658. KEGG R01287; MetaNetX MNXR95631.
- O-Acetyl-L-serine + H2S2O3 + trdrd -> H+ + Acetate + Sulfite + L-Cysteine + trdox in the cytosol. O3-acetyl-L-serine:thiosulfate 2-amino-2-carboxyethyltransferase (reducing, L-cysteine-forming) (EC 2.5.1.49), encoded by NZ_CP004387_1_1842699_1843880 or NZ_CP004387_1_2812254_2811754 or NZ_CP004387_1_3872893_3871658. KEGG R04859; MetaNetX MNXR95636.

Genes: NZ_CP004387_1_1842699_1843880, NZ_CP004387_1_3872893_3871658, NZ_CP004387_1_2812254_2811754